One subsystem of 262 (emmaatlls/git_repository_emma), a genome-scale metabolic model of an organism or community that the file does not name: 62 reactions and 23 genes.
The model file names no subsystems; reactions are grouped by the subsystem or pathway that their identifiers have in BiGG, VMH, KEGG or MetaCyc, so a group may be only a fragment of its pathway.

- 3-Methylbutanoic acid [extracellular space] <=> 3-Methylbutanoic acid [periplasm]. 3-methylbutanoic acid transport via diffusion (extracellular to periplasm), encoded by HEJEAJ_01355.
- 4-Hydroxybenzoate [extracellular space] <=> 4-Hydroxybenzoate [periplasm]. 4-Hydroxybenzoate transport (extracellular), encoded by HEJEAJ_01355.
- 6 acetylthiohexanoic acid [extracellular space] => 6 acetylthiohexanoic acid [periplasm]. 6 acetylthiohexanoic acid transport via diffusion  extracellular to periplasm, encoded by HEJEAJ_03515.
- Arsenate [extracellular space] <=> Arsenate [periplasm]. Arsenate transporter (extracellular to periplasm), encoded by HEJEAJ_01355.
- Benzoate [extracellular space] <=> Benzoate [periplasm]. Benzoate transport via diffusion (extracellular to periplasm), encoded by HEJEAJ_01355.
- Chloramphenicol [periplasm] + H+ [periplasm] => Chloramphenicol [extracellular space] + H+ [cytosol]. Chloramphenicol transport via TolC system, encoded by (HEJEAJ_01324 and HEJEAJ_01325) or (HEJEAJ_00185 and HEJEAJ_01324 and HEJEAJ_01325) or (HEJEAJ_03367 and HEJEAJ_03368 and HEJEAJ_03369).
- Carbon monoxide [extracellular space] <=> Carbon monoxide [periplasm]. Co transport via diffusion (extracellular to periplasm), spontaneous (no gene).
- Copper [extracellular space] + H+ [periplasm] => Copper [periplasm] + H+ [cytosol]. Cupper transport via ton system  extracellular, encoded by HEJEAJ_02516 and HEJEAJ_02966 and HEJEAJ_03329.
- Dodecanoate (n-C12:0) [extracellular space] => Dodecanoate (n-C12:0) [periplasm]. Fatty acid (dodecanoate) transport via facilitated irreversible diffusion (extracellular to periplasm), encoded by HEJEAJ_03515.
- Doxorubicin [periplasm] + H+ [periplasm] => Doxorubicin [extracellular space] + H+ [cytosol]. Doxorubicin transport via TolC system, encoded by HEJEAJ_00185 and HEJEAJ_01324 and HEJEAJ_01325.
- Fe(III)dicitrate [extracellular space] + H+ [periplasm] => Fe(III)dicitrate [periplasm] + H+ [cytosol]. Ferric-dicitrate transport via ton system (extracellular), encoded by (HEJEAJ_02516 and HEJEAJ_03329) or (HEJEAJ_00133 and HEJEAJ_02517 and HEJEAJ_03330) or (HEJEAJ_00840 and HEJEAJ_02516 and HEJEAJ_03329) or (HEJEAJ_02517 and HEJEAJ_03316 and HEJEAJ_03331) or (HEJEAJ_02517 and HEJEAJ_03021 and HEJEAJ_03316 and HEJEAJ_03330).
- Fe-enterobactin [extracellular space] + H+ [periplasm] => Fe-enterobactin [periplasm] + H+ [cytosol]. Fe-enterobactin transport via ton system (extracellular), encoded by (HEJEAJ_00133 and HEJEAJ_02517 and HEJEAJ_03330) or (HEJEAJ_00133 and HEJEAJ_03329 and HEJEAJ_03331) or (HEJEAJ_02516 and HEJEAJ_02545 and HEJEAJ_03329) or (HEJEAJ_02517 and HEJEAJ_03316 and HEJEAJ_03330) or (HEJEAJ_02517 and HEJEAJ_03316 and HEJEAJ_03331) or (HEJEAJ_02517 and HEJEAJ_03330 and HEJEAJ_03550).
- Fusidic acid [periplasm] + H+ [periplasm] => Fusidic acid [extracellular space] + H+ [cytosol]. Fusidic acid transport via TolC system, encoded by HEJEAJ_00185 and HEJEAJ_01324 and HEJEAJ_01325.
- Guanine [extracellular space] <=> Guanine [periplasm]. Guanine transport via diffusion (extracellular to periplasm), encoded by HEJEAJ_01355.
- Hexadecanoate (n-C16:0) [extracellular space] => Hexadecanoate (n-C16:0) [periplasm]. Hexadecanoate transport via facilitated irreversible diffusion (extracellular to periplasm), encoded by HEJEAJ_03515.
- Hexadecenoate (n-C16:1) [extracellular space] => Hexadecenoate (n-C16:1) [periplasm]. Hexadecenoate transport via facilitated irreversible diffusion (extracellular to periplasm), encoded by HEJEAJ_03515.
- Heptanoate [extracellular space] => Heptanoate [periplasm]. Heptanoate transport via diffusion  extracellular to periplasm, encoded by HEJEAJ_03515.
- Isobutyrate [extracellular space] <=> Isobutyrate [periplasm]. Isobutyrate transport via diffusion (extracellular to periplasm), encoded by HEJEAJ_01355.
- Linoleic acid (all cis C18:2) n-6 [extracellular space] => Linoleic acid (all cis C18:2) n-6 [periplasm]. Linoleic acid  n C182  transport periplasm, encoded by HEJEAJ_03515.
- Nonanoate [extracellular space] => Nonanoate [periplasm]. Nonanoate transport via diffusion  extracellular to periplasm, encoded by HEJEAJ_03515.
- Octadecanoate (n-C18:0) [extracellular space] => Octadecanoate (n-C18:0) [periplasm]. Octadecanoate transport via facilitated irreversible diffusion (extracellular to periplasm), encoded by HEJEAJ_03515.
- Octadecenoate (n-C18:1) [extracellular space] => Octadecenoate (n-C18:1) [periplasm]. Octadecenoate (n-C18:1) transport via facilitated irreversible diffusion (extracellular to periplasm), encoded by HEJEAJ_03515.
- Oxalate [extracellular space] <=> Oxalate [periplasm]. Oxalate:Formate antiporter (extracellular to periplasm), encoded by HEJEAJ_01355.
- 10 Phenyldecanoic acid [extracellular space] => 10 Phenyldecanoic acid [periplasm]. 1  Phenyldecanoic acid transport via diffusion  extracellular to periplasm, encoded by HEJEAJ_03515.
- 7 Phenylheptanoic acid [extracellular space] => 7 Phenylheptanoic acid [periplasm]. 7 Phenylheptanoic acid transport via diffusion  extracellular to periplasm, encoded by HEJEAJ_03515.
- 6 Phenylhexanoic acid [extracellular space] => 6 Phenylhexanoic acid [periplasm]. 6 Phenylhexanoic transport via diffusion  extracellular to periplasm, encoded by HEJEAJ_03515.
- H+ [periplasm] + Protoheme [extracellular space] => H+ [cytosol] + Protoheme [periplasm]. Heme ton dependend transport system  extracellular to periplasm, encoded by HEJEAJ_00448 and HEJEAJ_02516 and HEJEAJ_03329.
- 9 Phenylnonanoic acid [extracellular space] => 9 Phenylnonanoic acid [periplasm]. 9 Phenylnonanoic acid transport via diffusion  extracellular to periplasm, encoded by HEJEAJ_03515.
- 8 Phenyloctanoic acid [extracellular space] => 8 Phenyloctanoic acid [periplasm]. 8 Phenyloctanoic acid transport via diffusion  extracellular to periplasm, encoded by HEJEAJ_03515.
- 5 phenylvaleric acid [extracellular space] => 5 phenylvaleric acid [periplasm]. 5 Phenylvaleric acid transport via diffusion  extracellular to periplasm, encoded by HEJEAJ_03515.
- Pentanoate [extracellular space] <=> Pentanoate [periplasm]. Pentanoate transport via diffusion (extracellular to periplasm), encoded by HEJEAJ_01355.
- Petroselaidic acid [extracellular space] => Petroselaidic acid [periplasm]. 6E  Octadec 6 enoic acid transport via facilitated irreversible diffusion  extracellular to periplasm, encoded by HEJEAJ_03515.
- H+ [periplasm] + Salmochelin-S4-Fe-III [extracellular space] => H+ [cytosol] + Salmochelin-S4-Fe-III [periplasm]. Salmochelin S4 Fe III transport via ton system extracellular, encoded by (HEJEAJ_00133 and HEJEAJ_02517 and HEJEAJ_03330) or (HEJEAJ_00234 and HEJEAJ_02517 and HEJEAJ_03330) or (HEJEAJ_00577 and HEJEAJ_02517 and HEJEAJ_03330) or (HEJEAJ_02517 and HEJEAJ_03330 and HEJEAJ_03550) or (HEJEAJ_00133 and HEJEAJ_00577 and HEJEAJ_02517 and HEJEAJ_03330) or (HEJEAJ_02517 and HEJEAJ_02545 and HEJEAJ_03316 and HEJEAJ_03331).
- Toluene [extracellular space] <=> Toluene [periplasm]. Toluene  outer membrane porin transport, encoded by HEJEAJ_01355.
- Tetradecanoate (n-C14:0) [extracellular space] => Tetradecanoate (n-C14:0) [periplasm]. Tetradecanoate transport via facilitated irreversible diffusion (extracellular to periplasm), encoded by HEJEAJ_03515.
- Tetradecenoate (n-C14:1) [extracellular space] => Tetradecenoate (n-C14:1) [periplasm]. Tetradecenoate transport via facilitated irreversible diffusion (extracellular to periplasm), encoded by HEJEAJ_03515.
- H+ [periplasm] + Tetracycline [periplasm] => H+ [cytosol] + Tetracycline [extracellular space]. Tetracycline transport via TolC system, encoded by (HEJEAJ_01324 and HEJEAJ_01325) or (HEJEAJ_00185 and HEJEAJ_01324 and HEJEAJ_01325) or (HEJEAJ_03367 and HEJEAJ_03368 and HEJEAJ_03369).
- Vaccenic acid [extracellular space] => Vaccenic acid [periplasm]. Vacenic acid  transport via  extracellular to periplasm, encoded by HEJEAJ_03515.
- Novobiocin [extracellular space] <=> Novobiocin [periplasm]. Novobiocin transport via diffusion (extracellular to periplasm), spontaneous (no gene).
- H+ [periplasm] + Novobiocin [periplasm] => H+ [cytosol] + Novobiocin [extracellular space]. Novobiocin transport via TolC system, encoded by HEJEAJ_00185 and HEJEAJ_01324 and HEJEAJ_01325.
Boundary reactions, extracellular space, both ways: 1,3-Propanediol; 2,5-diketo-D-gluconate; Adenosine; Ampicillin; Catechol; Trans-Cinnamate; Glutarate; Inosine; M-Xylene; P-methyltoluene.
Boundary reactions, extracellular space, leaves the system: 1,4-alpha-D-glucan; 2 4 6 Trinitrotoluene.
Boundary reactions, periplasm, both ways: 3 Hydroxy 4 acetylthiobutanoic acid; Indole 3 acetate; 3 hydroxydecanoic acid; 3 Hydroxy 4Z decenic acid; 3 hydroxy 5Z 8Z tetradecedienic acid; (R)-3-Hydroxybutanoate; 3 Hydroxy 10 phenyldecanoic acid; 3 Hydroxy 7 phenylheptanoic acid; 3 Hydroxy 8 phenyloctanoic acid; 3 Hydroxy 9 phenylnonanoic acid.

Subsystem: Transport, Outer Membrane